AGORA 1.03 Streptococcus intermedius JTH08: Tyrosine metabolism
Organism: Streptococcus intermedius JTH08
6 reactions and 11 genes.

1. 3, 4-Dihydroxyphenylethyleneglycol:NAD+ Oxidoreductase, EC 1.1.1.1
   3,4-Dihydroxymandelaldehyde + proton + Nicotinamide adenine dinucleotide - reduced ⇌ 3,4-Dihydroxyphenylethyleneglycol + Nicotinamide adenine dinucleotide  (cytosol)
   Genes: g.27005.CDS.625 or g.27005.CDS.304 or g.27005.CDS.178 or g.27005.CDS.1497

2. 3-Hydroxy-L-Tyrosine Carboxy-Lyase, EC 4.1.1.28
   L-dopa + proton → carbon dioxide + dopaminium(1+)  (cytosol)
   Genes: g.27005.CDS.263

3. prephenate dehydrogenase, EC 1.3.1.12
   Nicotinamide adenine dinucleotide + Prephenate → 3-(4-hydroxyphenyl)pyruvate + carbon dioxide + Nicotinamide adenine dinucleotide - reduced  (cytosol)
   Genes: 591365.3.peg.690

4. Tyrosine Transaminase, EC 2.6.1.1, 2.6.1.5, 2.6.1.57
   2-Oxoglutarate + L-tyrosine ⇌ 3-(4-hydroxyphenyl)pyruvate + L-glutamate(1-)  (cytosol)
   Genes: (g.27005.CDS.444 or g.27005.CDS.331 or g.27005.CDS.711) or g.27005.CDS.842

5. PrephenateNADP+ oxidoreductase(decarboxylating), EC 1.3.1.13
   Nicotinamide adenine dinucleotide phosphate + Prephenate → 3-(4-hydroxyphenyl)pyruvate + carbon dioxide + Nicotinamide adenine dinucleotide phosphate - reduced  (cytosol)
   Genes: g.27005.CDS.827

6. L-Tyrosine Carboxy-Lyase, EC 4.1.1.25, 4.1.1.28
   proton + L-tyrosine → carbon dioxide + tyraminium  (cytosol)
   Genes: g.27005.CDS.263